Tyrosine, Tryptophan, and Phenylalanine Metabolism in an organism or community that the file does not name
Subsystem of 1234_or_mb1_mdr_rdr_dp_mb2_lib_bz_fix (JorgeAEP/JorgeEspejel_MasterThesis), a genome-scale metabolic model of an organism or community that the file does not name. It holds 21 reactions and 32 genes.
The model file names no subsystems; reactions are grouped by the subsystem or pathway that their identifiers have in BiGG, VMH, KEGG or MetaCyc, so a group may be only a fragment of its pathway.

1. Amidase (AMID2), EC 3.5.1.11, 3.5.1.4
   H2O + 2 Phenylacetamide -> Ammonium + Phenylacetic acid  (cytosol)
   Genes: ECPGAH_03577
   KEGG R02540; MetaNetX MNXR95813

2. Anthranilate phosphoribosyltransferase (ANPRT), EC 2.4.2.18
   Anthranilate + 5-Phospho-alpha-D-ribose 1-diphosphate -> Diphosphate + N-(5-Phospho-D-ribosyl)anthranilate  (cytosol)
   Genes: ECPGAH_03950
   Rhea 11768, 11769; KEGG R01073; MetaNetX MNXR95842

3. Phosphoribosylanthranilate isomerase (irreversible) (PRAIi), EC 5.3.1.24
   N-(5-Phospho-D-ribosyl)anthranilate -> 1-(2-Carboxyphenylamino)-1-deoxy-D-ribulose 5-phosphate  (cytosol)
   Genes: ECPGAH_01754
   Rhea 21540, 21541; KEGG R03509; MetaNetX MNXR103156

4. Indole-3-glycerol-phosphate synthase (IGPS), EC 4.1.1.48
   1-(2-Carboxyphenylamino)-1-deoxy-D-ribulose 5-phosphate + H+ -> C'-(3-Indolyl)-glycerol 3-phosphate + CO2 + H2O  (cytosol)
   Genes: ECPGAH_03949
   Rhea 23476, 23477; KEGG R03508; MetaNetX MNXR100814

5. Tryptophan synthase (indoleglycerol phosphate) (TRPS3), EC 4.1.2.8, 4.2.1.20
   C'-(3-Indolyl)-glycerol 3-phosphate -> Glyceraldehyde 3-phosphate + Indole  (cytosol)
   Genes: ECPGAH_01752 and ECPGAH_01753
   Rhea 14081, 14082; KEGG R02340; MetaNetX MNXR99889

6. Tryptophan synthase (indole) (TRPS2), EC 4.2.1.122, 4.2.1.20
   Indole + L-Serine -> H2O + L-Tryptophan  (cytosol)
   Genes: ECPGAH_01752 and ECPGAH_01753
   Rhea 26434, 26435; KEGG R00674; MetaNetX MNXR104946

7. 3-deoxy-D-arabino-heptulosonate 7-phosphate synthetase (DDPA), EC 2.5.1.54
   D-Erythrose 4-phosphate + H2O + Phosphoenolpyruvate -> 2-Dehydro-3-deoxy-D-arabino-heptonate 7-phosphate + Phosphate  (cytosol)
   Genes: ECPGAH_00871 or ECPGAH_04105
   Rhea 14717, 14718; KEGG R01826; MetaNetX MNXR97218

8. 3-dehydroquinate synthase (DHQS), EC 4.2.3.4
   2-Dehydro-3-deoxy-D-arabino-heptonate 7-phosphate -> 3-Dehydroquinate + Phosphate  (cytosol)
   Genes: ECPGAH_02206
   Rhea 21968, 21969; KEGG R03083; MetaNetX MNXR97447

9. 3-dehydroquinate dehydratase, irreversible (DHQTi), EC 4.2.1.10
   3-Dehydroquinate -> 3-Dehydroshikimate + H2O  (cytosol)
   Genes: ECPGAH_00082 or ECPGAH_00870
   Rhea 21096, 21097; KEGG R03084; MetaNetX MNXR97449

10. Shikimate dehydrogenase (SHK3Dr), EC 1.1.1.25, 1.1.1.282
   3-Dehydroshikimate + H+ + NADPH <-> NADP+ + Shikimate  (cytosol)
   Genes: ECPGAH_01770 or ECPGAH_03535
   Rhea 17737, 17738; KEGG R02413; MetaNetX MNXR104378

11. Shikimate kinase (SHKK), EC 2.7.1.71
   ATP + Shikimate -> ADP + H+ + Shikimate 5-phosphate  (cytosol)
   Genes: ECPGAH_02205
   Rhea 13121, 13122; KEGG R02412; MetaNetX MNXR104379

12. 3-phosphoshikimate 1-carboxyvinyltransferase (PSCVT), EC 2.5.1.19
   Phosphoenolpyruvate + Shikimate 5-phosphate <-> 5-O-(1-Carboxyvinyl)-3-phosphoshikimate + Phosphate  (cytosol)
   Genes: ECPGAH_00814 or ECPGAH_02223
   Rhea 21256, 21257; KEGG R03460; MetaNetX MNXR103226

13. Chorismate synthase (CHORS), EC 4.2.3.5
   5-O-(1-Carboxyvinyl)-3-phosphoshikimate -> Chorismate + Phosphate  (cytosol)
   Genes: ECPGAH_00742
   Rhea 21020, 21021; KEGG R01714; MetaNetX MNXR96709

14. Chorismate mutase (CHORM), EC 5.4.99.5
   Chorismate -> Prephenate  (cytosol)
   Genes: ECPGAH_01510 or ECPGAH_02060
   Rhea 13897, 13898; KEGG R01715; MetaNetX MNXR96708

15. Prephenate dehydrogenase (PPND), EC 1.3.1.12
   NAD+ + Prephenate -> 3-(4-Hydroxyphenyl)pyruvate + CO2 + NADH  (cytosol)
   Genes: ECPGAH_02060 or ECPGAH_02223
   Rhea 13869, 13870; KEGG R01728; MetaNetX MNXR103121

16. Tyrosine transaminase (TYRTA), EC 2.6.1.1, 2.6.1.5, 2.6.1.57, 2.6.1.9
   2-Oxoglutarate + L-Tyrosine <-> 3-(4-Hydroxyphenyl)pyruvate + L-Glutamate  (cytosol)
   Genes: ECPGAH_00405 or ECPGAH_00587 or ECPGAH_01730 or ECPGAH_01998 or ECPGAH_02222 or ECPGAH_02435 or ECPGAH_02476 or ECPGAH_03286 or ECPGAH_05098 or ECPGAH_05379
   Rhea 15093, 15094; KEGG R00734; MetaNetX MNXR105000

17. Tyrosine transaminase  irreversible (TYRTAi), EC 2.6.1.1, 2.6.1.5, 2.6.1.57, 2.6.1.9
   3-(4-Hydroxyphenyl)pyruvate + L-Glutamate -> 2-Oxoglutarate + L-Tyrosine  (cytosol)
   Genes: ECPGAH_01998 or ECPGAH_03286
   Rhea 15093, 15094; KEGG R00734; MetaNetX MNXR105000

18. Phenylalanine transaminase (PHETA1), EC 2.6.1.1, 2.6.1.5, 2.6.1.57, 2.6.1.9
   2-Oxoglutarate + L-Phenylalanine <-> L-Glutamate + Phenylpyruvate  (cytosol)
   Genes: ECPGAH_00405 or ECPGAH_00587 or ECPGAH_01730 or ECPGAH_01998 or ECPGAH_02222 or ECPGAH_02435 or ECPGAH_02476 or ECPGAH_03286 or ECPGAH_05098 or ECPGAH_05379
   Rhea 25152, 25153; KEGG R00694; MetaNetX MNXR126234

19. Prephenate dehydratase (PPNDH), EC 4.2.1.51, 4.2.1.91
   H+ + Prephenate -> CO2 + H2O + Phenylpyruvate  (cytosol)
   Genes: ECPGAH_01510
   Rhea 21648, 21649; KEGG R01373; MetaNetX MNXR126086

20. Indole 3 pyruvate decarboxylase (INDPYRD), EC 4.1.1.43, 4.1.1.74
   H+ + Indolepyruvate <-> CO2 + Indole 3 acetaldehyde  (cytosol)
   Rhea 18017, 18018; KEGG R01974; MetaNetX MNXR100837

21. Aldehyde dehydrogenase  indole 3 acetaldehyde  NADP (ALDD20y), EC 1.2.1.5
   H2O + Indole 3 acetaldehyde + NADP+ -> 2 H+ + Indole 3 acetate + NADPH  (cytosol)
   Genes: ECPGAH_04851 or ECPGAH_05368 or ECPGAH_05442
   MetaNetX MNXR95746